AGORA2 Alistipes shahii WAL 8301: Pyrimidine synthesis
Organism: Alistipes shahii WAL 8301
24 reactions and 14 genes.

1. Carbamoyl-Phosphate Synthase (Glutamine-Hydrolysing), EC 6.3.5.5
   2 ATP + L-glutamine + Water + Bicarbonate → 2 ADP + Carbamoyl phosphate + L-glutamate + 2 proton + hydrogenphosphate  (cytosol)
   Genes: 717959.3.1605_1.peg or 717959.3.1606_4.peg

2. aspartate carbamoyltransferase, EC 2.1.3.2
   L-aspartate + Carbamoyl phosphate → N-Carbamoyl-L-aspartate + proton + hydrogenphosphate  (cytosol)
   Genes: 717959.3.1598_5.peg

3. Dihydroorotase, EC 3.5.2.3
   (S)-dihydroorotate + Water ⇌ N-Carbamoyl-L-aspartate + proton  (cytosol)
   Genes: 717959.3.1607_6.peg

4. CTP Synthase (Glutamine), EC 6.3.4.2
   ATP + L-glutamine + Water + UTP → ADP + CTP + L-glutamate + 2 proton + hydrogenphosphate  (cytosol)
   Genes: 717959.3.3100_19.peg

5. dihydoorotic acid dehydrogenase (quinone8), EC 1.3.5.2
   (S)-dihydroorotate + Ubiquinone-8 → Orotate + Ubiquinol-8  (cytosol)
   Genes: 717959.3.604_12.peg

6. Orotidine-5-phosphate pyrophosphate phosphoribosyltransferase, EC 2.4.2.10
   Orotate + 5-Phospho-alpha-D-ribose 1-diphosphate → Orotidine 5-phosphate + Diphosphate  (cytosol)
   Genes: 717959.3.1599_13.peg

7. Orotidine-5-Phosphate Decarboxylase, EC 4.1.1.23
   proton + Orotidine 5-phosphate → Carbon dioxide + UMP  (cytosol)
   Genes: 717959.3.1602_14.peg

8. dihydroorotic acid (menaquinone-8), EC 1.3.5.2
   (S)-dihydroorotate + Menaquinone 8 → Menaquinol 8 + Orotate  (cytosol)
   Genes: 717959.3.604_12.peg

9. thymidine kinase GTPThymidine, EC 2.7.1.21
   GTP + Thymidine → dTMP + GDP + proton  (cytosol)

10. Uridine Kinase (ATP:Uridine), EC 2.7.1.213, 2.7.1.48
   ATP + Uridine → ADP + proton + UMP  (cytosol)
   Genes: g.3099.peg.1084 or g.3099.peg.2799

11. cytidine kinase (dCTP:Cytidine), EC 2.7.1.48
   Cytidine + dCTP → CMP + dCDP + proton  (cytosol)
   Genes: g.3099.peg.1084

12. cytidine kinase (dUTP:Cytidine), EC 2.7.1.48
   Cytidine + dUTP → CMP + dUDP + proton  (cytosol)
   Genes: g.3099.peg.1084

13. cytidine kinase (dATP:Cytidine), EC 2.7.1.48
   Cytidine + dATP → CMP + dADP + proton  (cytosol)
   Genes: g.3099.peg.1084

14. cytidine kinase (dGTP:Cytidine), EC 2.7.1.48
   Cytidine + dGTP → CMP + dGDP + proton  (cytosol)
   Genes: g.3099.peg.1084

15. cytidine kinase (dTTP:Cytidine), EC 2.7.1.48
   Cytidine + dTTP → CMP + dTDP + proton  (cytosol)
   Genes: g.3099.peg.1084

16. uridine kinase (GTP:Uridine), EC 2.7.1.48
   GTP + Uridine → GDP + proton + UMP  (cytosol)
   Genes: g.3099.peg.1084 or g.3099.peg.2799

17. uridine kinase (ITP:Uridine), EC 2.7.1.48
   ITP(3-) + Uridine → proton + IDP(3-) + UMP  (cytosol)
   Genes: g.3099.peg.1084 or g.3099.peg.2799

18. uridine kinase (UTP:Uridine), EC 2.7.1.48
   Uridine + UTP → proton + UDP + UMP  (cytosol)
   Genes: g.3099.peg.1084

19. uridine kinase (dCTP:Uridine), EC 2.7.1.48
   dCTP + Uridine → dCDP + proton + UMP  (cytosol)
   Genes: g.3099.peg.1084

20. uridine kinase (dUTP:Uridine), EC 2.7.1.48
   dUTP + Uridine → dUDP + proton + UMP  (cytosol)
   Genes: g.3099.peg.1084

21. uridine kinase (dATP:Uridine), EC 2.7.1.48
   dATP + Uridine → dADP + proton + UMP  (cytosol)
   Genes: g.3099.peg.1084

22. uridine kinase (dGTP:Uridine), EC 2.7.1.48
   dGTP + Uridine → dGDP + proton + UMP  (cytosol)
   Genes: g.3099.peg.1084

23. uridine kinase (dTTP:Uridine), EC 2.7.1.48
   dTTP + Uridine → dTDP + proton + UMP  (cytosol)
   Genes: g.3099.peg.1084

24. yUMP synthetase, EC 4.2.1.70
   alpha-D-Ribose 5-phosphate + uracil ⇌ Water + Pseudouridine 5-phosphate  (cytosol)
   Genes: (g.3099.peg.878 and g.3099.peg.444) or (g.3099.peg.559 and g.3099.peg.2045 and unknown genes